Exchange and demand reactions in Streptococcus sp. HSISS3
Subsystem of 1316412.3 (emmamglass/PATHGENN), a genome-scale metabolic model of Streptococcus sp. HSISS3. It holds 46 reactions.

Boundary reactions, extracellular, both ways: L-Cysteine; Pyridoxol; L-Lysine; Na+; Phosphate; Mg; Thyminose; L-Isoleucine; HYXN; Folate; Riboflavin; L-Tyrosine; L-Histidine; L-Arginine; L-Leucine; Mn2+; Co2+; L-Tryptophan; Cl-; PAN; K+; L-Glutamate; L-Proline; L-Methionine; Fe2+; BIOT; Ca2+; L-Valine; Cytosine; Nicotinamide; L-Alanine; L-Asparagine; L-Aspartate; L-Glutamine; Glycine; L-Phenylalanine; L-Serine; L-Threonine; D-Glucose.

Boundary reactions, cytosol, leaves the system: Biomass.

Boundary reactions, cytosol, both ways: NH3; Nitrite; Sulfate; Sulfite; Stachyose; Oxidized glutathione.